One subsystem of Lactobacillus_reuteri_MM4_1A_ (opencobra/cobratoolbox), a genome-scale metabolic model of Limosilactobacillus reuteri MM4-1A: 21 reactions and 33 genes.

reaction | equation | compartment | EC | gene rule | PMID
alcohol dehydrogenase (ethanol) | ethanol + NAD+ <-> acetaldehyde + H+ + NADH | cytosol | 1.1.1.1, 1.1.1.71 | 548485.3.peg.1694 or 548485.3.peg.673 or 548485.3.peg.730 or 548485.3.peg.769 | -
Enolase | D-Glycerate 2-phosphate <-> H2O + Phosphoenolpyruvate | cytosol | 4.2.1.11 | 548485.3.peg.567 | -
Pyruvate Kinase | ADP + H+ + Phosphoenolpyruvate -> ATP + pyruvate | cytosol | 2.7.1.40 | 548485.3.peg.1140 | -
L-Lactate Dehydrogenase | (S)-lactate + NAD+ <-> H+ + NADH + pyruvate | cytosol | 1.1.1.27 | 548485.3.peg.1106 or 548485.3.peg.1249 or 548485.3.peg.1380 or 548485.3.peg.1595 or (548485.3.peg.1648 and 548485.3.peg.1649 and 548485.3.peg.1650) or 548485.3.peg.384 or 548485.3.peg.869 | -
pyruvate dehydrogenase (lipoamide) | H+ + lipoamide + pyruvate -> S-Acetyldihydrolipoamide + CO2 | cytosol | 1.2.4.1 | - | -
pyruvate dehydrogenase (dihydrolipoamide) reversible | S-Acetyldihydrolipoamide + CoA <-> Acetyl-CoA + dihydrolipoamide | cytosol | 2.3.1.12, 2.3.1.168 | 548485.3.peg.1027 | -
pyruvate dehydrogenase (dihydrolipoamide dehydrogenase) | dihydrolipoamide + NAD+ -> H+ + lipoamide + NADH | cytosol | - | 548485.3.peg.1028 or 548485.3.peg.1361 | -
aldose 1-epimerase (glucose), reversible | beta D-glucose <-> D-glucose | cytosol | - | 548485.3.peg.726 | -
Hexokinase (D-Glucose:ATP) | ATP + D-glucose -> ADP + D-Glucose 6-phosphate + H+ | cytosol | 2.7.1.1, 2.7.1.2 | 548485.3.peg.1480 | -
alpha-D-Glucose 6-phosphate ketol-isomerase | D-Glucose 6-phosphate <-> beta-D-glucose 6-phosphate | cytosol | 5.1.3.15, 5.3.1.9 | 548485.3.peg.598 | -
beta-D-Glucose 6-phosphate ketol-isomerase | beta-D-glucose 6-phosphate <-> D-Fructose 6-phosphate | cytosol | 5.3.1.9 | 548485.3.peg.598 | -
Phosphofructokinase | ATP + D-Fructose 6-phosphate -> ADP + D-Fructose 1,6-bisphosphate + H+ | cytosol | 2.7.1.11 | - | -
Fructose-Bisphosphate Aldolase | D-Fructose 1,6-bisphosphate <-> Dihydroxyacetone phosphate + Glyceraldehyde 3-phosphate | cytosol | 4.1.2.13 | 548485.3.peg.1422 | -
Triose-Phosphate Isomerase | Dihydroxyacetone phosphate <-> Glyceraldehyde 3-phosphate | cytosol | 5.3.1.1 | 548485.3.peg.1356 or 548485.3.peg.1421 or 548485.3.peg.566 | -
Glyceraldehyde-3-Phosphate Dehydrogenase | Glyceraldehyde 3-phosphate + NAD+ + phosphate <-> 3-Phospho-D-glyceroyl phosphate + H+ + NADH | cytosol | 1.2.1.12, 1.2.1.59 | 548485.3.peg.564 | -
Phosphoglycerate Kinase | 3-Phospho-D-glycerate + ATP <-> 3-Phospho-D-glyceroyl phosphate + ADP | cytosol | 2.7.2.3 | 548485.3.peg.565 | -
Glucose-6-Phosphate Isomerase | D-Glucose 6-phosphate <-> D-Fructose 6-phosphate | cytosol | 5.3.1.9 | 548485.3.peg.598 | -
phosphoglucomutase | beta D-Glucose 1-phosphate <-> beta-D-glucose 6-phosphate | cytosol | - | 548485.3.peg.21 or 548485.3.peg.285 | -
Phosphoglucomutase | D-Glucose 1-phosphate <-> D-Glucose 6-phosphate | cytosol | 5.4.2.2, 5.4.2.5, 5.4.2.8 | 548485.3.peg.21 or 548485.3.peg.285 or 548485.3.peg.1655 | -
ATPD-glucose 6-phosphotransferase | ATP + beta D-glucose -> ADP + beta-D-glucose 6-phosphate + H+ | cytosol | - | 548485.3.peg.1480 | -
Phosphoglycerate Mutase | D-Glycerate 2-phosphate <-> 3-Phospho-D-glycerate | cytosol | 5.4.2.1, 5.4.2.11, 5.4.2.12 | 548485.3.peg.1725 or 548485.3.peg.3 or 548485.3.peg.968 | -

Genes: 548485.3.peg.1694, 548485.3.peg.673, 548485.3.peg.730, 548485.3.peg.769, 548485.3.peg.567, 548485.3.peg.1422, 548485.3.peg.598, 548485.3.peg.726, 548485.3.peg.564, 548485.3.peg.1480, 548485.3.peg.1106, 548485.3.peg.1249, 548485.3.peg.1380, 548485.3.peg.1595, 548485.3.peg.1648, 548485.3.peg.1649, 548485.3.peg.1650, 548485.3.peg.384, 548485.3.peg.869, 548485.3.peg.1027, 548485.3.peg.1028, 548485.3.peg.1361, 548485.3.peg.565, 548485.3.peg.1725, 548485.3.peg.3, 548485.3.peg.968, 548485.3.peg.21, 548485.3.peg.285, 548485.3.peg.1655, 548485.3.peg.1140, 548485.3.peg.1356, 548485.3.peg.1421, 548485.3.peg.566

Subsystem: Glycolysis/gluconeogenesis